model_PC (akey7/RBC-GEM-akey7): Transport, extracellular
Organism: an organism or community that the file does not name
16 reactions and 35 genes.
The model file names no subsystems; reactions are grouped by the subsystem or pathway that their identifiers have in BiGG, VMH, KEGG or MetaCyc, so a group may be only a fragment of its pathway.

- 2 K+ [extracellular space] + 3 Sodium [cytosol] + ATP [cytosol] + H2O [cytosol] + 4.2735 enzyme_NaKt_fwd [protein compartment] => 2 K+ [cytosol] + 3 Sodium [extracellular space] + ADP [cytosol] + H+ [cytosol] + Orthophosphate [cytosol] + 4.2735 enzyme_NaKt_rev [protein compartment]. Na + /K + exchanging ATPase (EC 3.6.3.9), encoded by (ATP1A1 and ATP1B1) or (ATP1A1 and ATP1B2) or (ATP1A1 and ATP1B3) or (ATP1A3 and ATP1B1) or (ATP1A3 and ATP1B2) or (ATP1A3 and ATP1B3) or (ATP1A4 and ATP1B1) or (ATP1A4 and ATP1B2) or (ATP1A4 and ATP1B3). MetaNetX MNXR102073.
- H+ [cytosol] + L-Lactate [cytosol] + 4.2735 enzyme_L_LACt2_fwd [protein compartment] <=> H+ [extracellular space] + L-Lactate [extracellular space] + 4.2735 enzyme_L_LACt2_rev [protein compartment]. L-lactate transport via proton symport, encoded by (SLC16A1 and BSG) or (SLC16A1 and EMB) or (SLC16A7 and BSG) or (SLC16A7 and EMB) or SLC16A1 or SLC16A7. Rhea 29418, 29415; MetaNetX MNXR101277.
- H+ [cytosol] + Pyruvate [cytosol] + 4.2735 enzyme_PYRt2_fwd [protein compartment] <=> Pyruvate [extracellular space] + H+ [extracellular space] + 4.2735 enzyme_PYRt2_rev [protein compartment]. Pyruvate transport in via proton symport, encoded by (SLC16A1 and BSG) or (SLC16A1 and EMB) or (SLC16A7 and BSG) or (SLC16A7 and EMB) or SLC16A1 or SLC16A7. Rhea 64720.0; MetaNetX MNXR103385.
- O2 [cytosol] + 4.2735 enzyme_O2t_fwd [protein compartment] <=> O2 [extracellular space] + 4.2735 enzyme_O2t_rev [protein compartment]. Transport of O2, encoded by AQP1. MetaNetX MNXR102090.
- CO2 [cytosol] + 4.2735 enzyme_CO2t_fwd [protein compartment] <=> CO2 [extracellular space] + 4.2735 enzyme_CO2t_rev [protein compartment]. Transport of CO2, encoded by AQP1 or (RHAG and RHCE and RHD) or (RHAG and RHCE) or RHAG. MetaNetX MNXR96810.
- H2O [cytosol] + 4.2735 enzyme_H2Ot_fwd [protein compartment] <=> H2O [extracellular space] + 4.2735 enzyme_H2Ot_rev [protein compartment]. Transport of H2O, encoded by AQP1 or AQP3. Rhea 29667.0; MetaNetX MNXR98641.
- Ammonium [cytosol] + 4.2735 enzyme_NH4t_fwd [protein compartment] <=> Ammonium [extracellular space] + 4.2735 enzyme_NH4t_rev [protein compartment]. Transport of ammonium, encoded by AQP3 or AQP1 or (RHAG and RHCE and RHD) or (RHAG and RHCE) or RHAG.
- Calcium [extracellular space] + 4.2735 enzyme_CA2t_fwd [protein compartment] => Calcium [cytosol] + 4.2735 enzyme_CA2t_rev [protein compartment]. Calcium (II) import (EC 3.6.3.8), encoded by CACNA1A or GRIA1 or TRPC6 or TRPV2 or PIEZO1 or P2RX1 or P2RX2 or P2RX7 or PANX1 or TMEM109 or VDAC1. Rhea 29671, 29674; MetaNetX MNXR96436.
- Sodium [extracellular space] + 4.2735 enzyme_NAt_fwd [protein compartment] => Sodium [cytosol] + 4.2735 enzyme_NAt_rev [protein compartment]. Sodium leak, encoded by SCN9A or SCN4A or PIEZO1 or P2RX1 or P2RX2 or P2RX7 or PANX1 or GRIA1 or VDAC1. Rhea 34963, 34966; MetaNetX MNXR101804.
- Adenosine [cytosol] + 4.2735 enzyme_ADNt_fwd [protein compartment] <=> Adenosine [extracellular space] + 4.2735 enzyme_ADNt_rev [protein compartment]. Adenosine transport via facilitated diffusion, encoded by SLC29A1. MetaNetX MNXR95460.
- Inosine [cytosol] + 4.2735 enzyme_INSt_fwd [protein compartment] <=> Inosine [extracellular space] + 4.2735 enzyme_INSt_rev [protein compartment]. Inosine transport via facilitated diffusion, encoded by SLC29A1. MetaNetX MNXR100849.
- Adenine [cytosol] + 4.2735 enzyme_ADEt_fwd [protein compartment] <=> Adenine [extracellular space] + 4.2735 enzyme_ADEt_rev [protein compartment]. Adenine transport via facilitated diffusion, encoded by SLC29A1 or SLC43A3. MetaNetX MNXR95445.
- Hypoxanthine [cytosol] + 4.2735 enzyme_HYXNt_fwd [protein compartment] <=> Hypoxanthine [extracellular space] + 4.2735 enzyme_HYXNt_rev [protein compartment]. Hypoxanthine transport via facilitated diffusion, encoded by SLC29A1 or SLC43A3. MetaNetX MNXR100749.
- beta-D-Glucose [cytosol] + 4.2735 enzyme_GLC_Dt_fwd [protein compartment] <=> beta-D-Glucose [extracellular space] + 4.2735 enzyme_GLC_Dt_rev [protein compartment]. Transport of beta-D-glucose, encoded by SLC2A2 or SLC2A3 or SLC2A1 or SLC2A4 or SLC2A14. MetaNetX MNXR100238.
- H2O2 [cytosol] <=> H2O2 [extracellular space]. Transport of hydrogen peroxide, no gene assigned. MetaNetX MNXR98640.
- H+ [cytosol] <=> H+ [extracellular space]. Proton diffusion, no gene assigned. Rhea 34979.0; MetaNetX MNXR100765.

Genes: ATP1A1, ATP1B1, ATP1B2, ATP1B3, ATP1A3, ATP1A4, SLC16A1, BSG, EMB, SLC16A7, AQP1, RHAG, RHCE, RHD, AQP3, CACNA1A, GRIA1, TRPC6, TRPV2, PIEZO1, P2RX1, P2RX2, P2RX7, PANX1, TMEM109, VDAC1, SCN9A, SCN4A, SLC29A1, SLC43A3, SLC2A2, SLC2A3, SLC2A1, SLC2A4, SLC2A14